Pseudomonas putida KT2440 (brsynth/rptools): seed:Protocatechuate branch of beta-ketoadipate pathway
Organism: Pseudomonas putida KT2440
6 reactions and 9 genes.

- 3,4-dihydroxybenzoate + O2 -> 2 H(+) + 3-carboxy-cis,cis-muconate in the cytoplasm. RBC807C86 (EC 1.13.11.3), encoded by Q88E12_PSEPK and Q88E13_PSEPK.
- H(+) + 3-carboxy-cis,cis-muconate -> 2-(carboxymethyl)-5-oxo-2,5-dihydro-2-furoate in the cytoplasm. RF7405A4 (EC 5.5.1.2), encoded by Q88N37_PSEPK.
- H(+) + 2-(carboxymethyl)-5-oxo-2,5-dihydro-2-furoate -> CO2 + (4,5-dihydro-5-oxofuran-2-yl)-acetate in the cytoplasm. R3D7A20E4 (EC 4.1.1.44), encoded by Q88N35_PSEPK.
- H2O + (4,5-dihydro-5-oxofuran-2-yl)-acetate -> H(+) + 3-oxoadipate in the cytoplasm. R8918A789 (EC 3.1.1.24), encoded by Q88N36_PSEPK.
- 3-oxoadipate + succinyl-CoA -> 3-oxoadipyl-CoA + succinate in the cytoplasm. RF09BEF23 (EC 2.8.3.6), encoded by PCAJ_PSEPK and Q88FX5_PSEPK.
- CoA + 3-oxoadipyl-CoA -> acetyl-CoA + succinyl-CoA in the cytoplasm. R7F3F9CD7 (EC 2.3.1.16, 2.3.1.174), encoded by Q88HS3_PSEPK or Q88N39_PSEPK.